Urea cycle in Escherichia coli O104 H4 str Ec11 6006
Subsystem of AGORA2 Escherichia coli O104 H4 str Ec11 6006, a genome-scale metabolic model of Escherichia coli O104 H4 str Ec11 6006, version 2.01. It holds 9 reactions and 20 genes.

- Acetyl-CoA + L-glutamate -> N-acetyl-L-glutamate(2-) + CoA + H+ in the cytosol. N-acetylglutamate synthase (EC 2.3.1.1), encoded by 1240767.3.1065_1.peg. MetaNetX MNXR30582.
- N(2)-acetyl-L-ornithine + H2O <-> Acetate + Ornithine in the cytosol. Acetylornithine deacetylase, reversible (EC 3.5.1.14, 3.5.1.16), encoded by 1240767.3.1713_8.peg or 1240767.3.4586_14.peg or 1240767.3.5107_10.peg or 1240767.3.887_14.peg. MetaNetX MNXR30607.
- L-arginine + Glycine <-> guanidinoacetic acid + Ornithine in the cytosol. Glycine Amidinotransferase, Cytosolic (EC 2.1.4.1), encoded by BAE67_RS12190 or WP_000130189.1 or BAE67_RS14900 or BAE67_RS03585 or BAE67_RS19350. MetaNetX MNXR100312.
- Carbamoyl phosphate + Ornithine <-> L-citrulline + H+ + phosphate in the cytosol. ornithine carbamoyltransferase (EC 2.1.3.3), encoded by 1240767.3.2779_21.peg. MetaNetX MNXR51003.
- H+ + Ornithine -> CO2 + Putrescine in the cytosol. Ornithine Decarboxylase (EC 4.1.1.17), encoded by (WP_000839766.1 or WP_001297242.1 or BAE67_RS06185 or BAE67_RS18330) or (WP_001120711.1 or BAE67_RS05460). Rhea 22967; KEGG R00670; MetaNetX MNXR102209.
- S-Adenosylmethioninamine + Putrescine -> 5-Methylthioadenosine + H+ + Spermidine in the cytosol. Spermidine Synthase (EC 2.5.1.16), encoded by BAE67_RS15465. KEGG R01920; MetaNetX MNXR95860.
- 2-acetamido-5-oxopentanoate + NADP+ + phosphate <-> N-acetyl-L-gamma-glutamyl phosphate(3-) + H+ + NADPH in the cytosol. N-acetyl-g-glutamyl-phosphate reductase (EC 1.2.1.38), encoded by 1240767.3.2445.peg. MetaNetX MNXR571.
- L-Glutamate 5-semialdehyde -> 1-Pyrroline-5-carboxylate + H2O + H+ in the cytosol. L-Glutamate 5-Semialdehyde Dehydratase (Spontaneous), no gene assigned. Rhea 28237; KEGG R03314; MetaNetX MNXR99897.
- L-glutamine + Pyruvate -> 2-oxoglutaramate + L-alanine in the cytosol. L-Glutamine:Pyruvate Aminotransferase (EC 2.6.1.15), encoded by WP_000069260.1. KEGG R00576; MetaNetX MNXR105309.

Genes: 1240767.3.1065_1.peg, 1240767.3.1713_8.peg, 1240767.3.4586_14.peg, 1240767.3.5107_10.peg, 1240767.3.887_14.peg, 1240767.3.2445.peg, BAE67_RS12190, WP_000130189.1, BAE67_RS14900, BAE67_RS03585, BAE67_RS19350, 1240767.3.2779_21.peg, WP_000839766.1, WP_001297242.1, BAE67_RS06185, BAE67_RS18330, WP_001120711.1, BAE67_RS05460, BAE67_RS15465, WP_000069260.1